One subsystem of blankName (saracardoso/Metabolic_Models), a genome-scale metabolic model of Homo sapiens: 62 reactions and 8 genes.

reaction | equation | compartment | EC | gene rule | PMID
MAR00154 | H2O + propanoyl-CoA → CoA + H+ + propanoate | cytosol | 3.1.2.2 | ACOT7 or ACOT2 or ACOT9 or BAAT or ACOT4 or ACOT1 or ACOT6 | 11013297, 11013297
MAR00189 | H2O + lauroyl-CoA → CoA + H+ + lauric acid | cytosol | 3.1.2.2 | ACOT7 or ACOT2 or BAAT or ACOT4 or ACOT1 or ACOT6 | - Closed in the default model.
MAR00193 | H2O + tridecanoyl-CoA → CoA + H+ + tridecylic acid | cytosol | 3.1.2.2 | ACOT7 or ACOT2 or BAAT or ACOT4 or ACOT1 or ACOT6 | - Closed in the default model.
MAR00197 | H2O + myristoyl-CoA → CoA + H+ + myristic acid | cytosol | 3.1.2.2 | ACOT7 or ACOT2 or BAAT or ACOT4 or ACOT1 or ACOT6 | - Closed in the default model.
MAR00201 | (9E)-tetradecenoyl-CoA + H2O → (9E)-tetradecenoic acid + CoA + H+ | cytosol | 3.1.2.2 | ACOT7 or ACOT2 or BAAT or ACOT4 or ACOT1 or ACOT6 | - Closed in the default model.
MAR00206 | (7Z)-tetradecenoyl-CoA + H2O → (7Z)-tetradecenoic acid + CoA + H+ | cytosol | 3.1.2.2 | ACOT7 or ACOT2 or BAAT or ACOT4 or ACOT1 or ACOT6 | - Closed in the default model.
MAR00210 | 5-tetradecenoyl-CoA + H2O → CoA + H+ + physeteric acid | cytosol | 3.1.2.2 | ACOT7 or ACOT2 or BAAT or ACOT4 or ACOT1 or ACOT6 | - Closed in the default model.
MAR00214 | H2O + pentadecanoyl-CoA → CoA + H+ + pentadecylic acid | cytosol | 3.1.2.2 | ACOT7 or ACOT2 or BAAT or ACOT4 or ACOT1 or ACOT6 | - Closed in the default model.
MAR00223 | H2O + palmitoyl-CoA → CoA + H+ + palmitate | cytosol | 3.1.2.2 | ACOT7 or ACOT2 or BAAT or ACOT4 or ACOT1 or ACOT6 | - Closed in the default model.
MAR00230 | H2O + palmitoleoyl-CoA → CoA + H+ + palmitolate | cytosol | 3.1.2.2 | ACOT7 or ACOT2 or BAAT or ACOT4 or ACOT1 or ACOT6 | - Closed in the default model.
MAR00234 | 7-hexadecenoyl-CoA + H2O → 7-palmitoleic acid + CoA + H+ | cytosol | 3.1.2.2 | ACOT7 or ACOT2 or BAAT or ACOT4 or ACOT1 or ACOT6 | - Closed in the default model.
MAR00238 | H2O + heptadecanoyl-CoA → CoA + H+ + margaric acid | cytosol | 3.1.2.2 | ACOT7 or ACOT2 or BAAT or ACOT4 or ACOT1 or ACOT6 | - Closed in the default model.
MAR00242 | (10Z)-heptadecenoyl-CoA + H2O → (10Z)-heptadecenoic acid + CoA + H+ | cytosol | 3.1.2.2 | ACOT7 or ACOT2 or BAAT or ACOT4 or ACOT1 or ACOT6 | - Closed in the default model.
MAR00246 | 9-heptadecenoyl-CoA + H2O → 9-heptadecylenic acid + CoA + H+ | cytosol | 3.1.2.2 | ACOT7 or ACOT2 or BAAT or ACOT4 or ACOT1 or ACOT6 | - Closed in the default model.
MAR00250 | H2O + stearoyl-CoA → CoA + H+ + stearate | cytosol | 3.1.2.2 | ACOT7 or ACOT2 or BAAT or ACOT4 or ACOT1 or ACOT6 | 10092594, 9153233, 16103133, 16940157, 16103133, 16940157, 10578051, 16103133, 16940157, 16103133, 16940157, 16103133, 16940157, 16940157
MAR00256 | (13Z)-octadecenoyl-CoA + H2O → (13Z)-octadecenoic acid + CoA + H+ | cytosol | 3.1.2.2 | ACOT7 or ACOT2 or BAAT or ACOT4 or ACOT1 or ACOT6 | - Closed in the default model.
MAR00260 | cis-vaccenoyl-CoA + H2O → cis-vaccenic acid + CoA + H+ | cytosol | 3.1.2.2 | ACOT7 or ACOT2 or BAAT or ACOT4 or ACOT1 or ACOT6 | - Closed in the default model.
MAR00264 | H2O + oleoyl-CoA → CoA + H+ + oleate | cytosol | 3.1.2.2 | ACOT7 or ACOT2 or BAAT or ACOT4 or ACOT1 or ACOT6 | -
MAR00268 | (9E)-octadecenoyl-CoA + H2O → CoA + elaidate + H+ | cytosol | 3.1.2.2 | ACOT7 or ACOT2 or BAAT or ACOT4 or ACOT1 or ACOT6 | - Closed in the default model.
MAR00272 | (7Z)-octadecenoyl-CoA + H2O → (7Z)-octadecenoic acid + CoA + H+ | cytosol | 3.1.2.2 | ACOT7 or ACOT2 or BAAT or ACOT4 or ACOT1 or ACOT6 | - Closed in the default model.
MAR00276 | (6Z,9Z)-octadecadienoyl-CoA + H2O → (6Z,9Z)-octadecadienoic acid + CoA + H+ | cytosol | 3.1.2.2 | ACOT7 or ACOT2 or BAAT or ACOT4 or ACOT1 or ACOT6 | - Closed in the default model.
MAR00280 | H2O + nonadecanoyl-CoA → CoA + H+ + nonadecylic acid | cytosol | 3.1.2.2 | ACOT7 or ACOT2 or BAAT or ACOT4 or ACOT1 or ACOT6 | - Closed in the default model.
MAR00284 | eicosanoyl-CoA + H2O → CoA + eicosanoate + H+ | cytosol | 3.1.2.2 | ACOT7 or ACOT2 or BAAT or ACOT4 or ACOT1 or ACOT6 | 10092594, 9153233, 16103133, 16940157, 16103133, 16940157, 10578051, 16103133, 16940157, 16103133, 16940157, 16103133, 16940157, 16940157 Closed in the default model.
MAR00290 | (13Z)-eicosenoyl-CoA + H2O → (13Z)-eicosenoic acid + CoA + H+ | cytosol | 3.1.2.2 | ACOT7 or ACOT2 or BAAT or ACOT4 or ACOT1 or ACOT6 | - Closed in the default model.
MAR00294 | (11Z)-eicosenoyl-CoA + H2O → cis-gondoic acid + CoA + H+ | cytosol | 3.1.2.2 | ACOT7 or ACOT2 or BAAT or ACOT4 or ACOT1 or ACOT6 | - Closed in the default model.
MAR00298 | 9-eicosenoyl-CoA + H2O → 9-eicosenoic acid + CoA + H+ | cytosol | 3.1.2.2 | ACOT7 or ACOT2 or BAAT or ACOT4 or ACOT1 or ACOT6 | - Closed in the default model.
MAR00302 | (8Z,11Z)-eicosadienoyl-CoA + H2O → 8,11-eicosadienoic acid + CoA + H+ | cytosol | 3.1.2.2 | ACOT7 or ACOT2 or BAAT or ACOT4 or ACOT1 or ACOT6 | - Closed in the default model.
MAR00306 | (5Z,8Z,11Z)-eicosatrienoyl-CoA + H2O → CoA + H+ + mead acid | cytosol | 3.1.2.2 | ACOT7 or ACOT2 or BAAT or ACOT4 or ACOT1 or ACOT6 | - Closed in the default model.
MAR00310 | H2O + heneicosanoyl-CoA → CoA + H+ + henicosanoic acid | cytosol | 3.1.2.2 | ACOT7 or ACOT2 or BAAT or ACOT4 or ACOT1 or ACOT6 | - Closed in the default model.
MAR00314 | docosanoyl-CoA + H2O → behenic acid + CoA + H+ | cytosol | 3.1.2.2 | ACOT7 or ACOT2 or BAAT or ACOT4 or ACOT1 or ACOT6 | 10092594, 9153233, 16103133, 16940157, 16103133, 16940157, 10578051, 16103133, 16940157, 16103133, 16940157, 16103133, 16940157, 16940157 Closed in the default model.
MAR00320 | (13Z)-docosenoyl-CoA + H2O → cis-erucic acid + CoA + H+ | cytosol | 3.1.2.2 | ACOT7 or ACOT2 or BAAT or ACOT4 or ACOT1 or ACOT6 | - Closed in the default model.
MAR00324 | (11Z)-docosenoyl-CoA + H2O → cis-cetoleic acid + CoA + H+ | cytosol | 3.1.2.2 | ACOT7 or ACOT2 or BAAT or ACOT4 or ACOT1 or ACOT6 | - Closed in the default model.
MAR00328 | H2O + tricosanoyl-CoA → CoA + H+ + tricosanoic acid | cytosol | 3.1.2.2 | ACOT7 or ACOT2 or BAAT or ACOT4 or ACOT1 or ACOT6 | - Closed in the default model.
MAR00332 | H2O + tetracosanoyl-CoA → CoA + H+ + lignocerate | cytosol | 3.1.2.2 | ACOT7 or ACOT2 or BAAT or ACOT4 or ACOT1 or ACOT6 | 10092594, 9153233, 16103133, 16940157, 16103133, 16940157, 10578051, 16103133, 16940157, 16103133, 16940157, 16103133, 16940157, 16940157 Closed in the default model.
MAR00338 | (15Z)-tetracosenoyl-CoA + H2O → CoA + H+ + nervonic acid | cytosol | 3.1.2.2 | ACOT7 or ACOT2 or BAAT or ACOT4 or ACOT1 or ACOT6 | - Closed in the default model.
MAR00342 | H2O + hexacosanoyl-CoA → cerotic acid + CoA + H+ | cytosol | 3.1.2.2 | ACOT7 or ACOT2 or BAAT or ACOT4 or ACOT1 or ACOT6 | - Closed in the default model.
MAR00346 | H2O + hexacosenoyl-CoA → CoA + H+ + ximenic acid | cytosol | 3.1.2.2 | ACOT7 or ACOT2 or BAAT or ACOT4 or ACOT1 or ACOT6 | - Closed in the default model.
MAR00350 | H2O + linolenoyl-CoA → CoA + H+ + linolenate | cytosol | 3.1.2.2 | ACOT7 or ACOT2 or BAAT or ACOT4 or ACOT1 or ACOT6 | - Closed in the default model.
MAR00354 | (6Z,9Z,12Z,15Z)-octadecatetraenoyl-CoA + H2O → CoA + H+ + stearidonic acid | cytosol | 3.1.2.2 | ACOT7 or ACOT2 or BAAT or ACOT4 or ACOT1 or ACOT6 | - Closed in the default model.
MAR00358 | (8Z,11Z,14Z,17Z)-eicosatetraenoyl-CoA + H2O → CoA + H+ + omega-3-arachidonic acid | cytosol | 3.1.2.2 | ACOT7 or ACOT2 or BAAT or ACOT4 or ACOT1 or ACOT6 | - Closed in the default model.
MAR00362 | (5Z,8Z,11Z,14Z,17Z)-eicosapentaenoyl-CoA + H2O → CoA + EPA + H+ | cytosol | 3.1.2.2 | ACOT7 or ACOT2 or BAAT or ACOT4 or ACOT1 or ACOT6 | - Closed in the default model.
MAR00366 | (7Z,10Z,13Z,16Z,19Z)-docosapentaenoyl-CoA + H2O → CoA + DPA + H+ | cytosol | 3.1.2.2 | ACOT7 or ACOT2 or BAAT or ACOT4 or ACOT1 or ACOT6 | - Closed in the default model.
MAR00370 | (9Z,12Z,15Z,18Z,21Z)-tetracosapentaenoyl-CoA + H2O → (9Z,12Z,15Z,18Z,21Z)-TPA + CoA + H+ | cytosol | 3.1.2.2 | ACOT7 or ACOT2 or BAAT or ACOT4 or ACOT1 or ACOT6 | - Closed in the default model.
MAR00374 | (6Z,9Z,12Z,15Z,18Z,21Z)-tetracosahexaenoyl-CoA + H2O → (6Z,9Z,12Z,15Z,18Z,21Z)-THA + CoA + H+ | cytosol | 3.1.2.2 | ACOT7 or ACOT2 or BAAT or ACOT4 or ACOT1 or ACOT6 | - Closed in the default model.
MAR00378 | (4Z,7Z,10Z,13Z,16Z,19Z)-docosahexaenoyl-CoA + H2O → CoA + DHA + H+ | cytosol | 3.1.2.2 | ACOT7 or ACOT2 or BAAT or ACOT4 or ACOT1 or ACOT6 | - Closed in the default model.
MAR00382 | (11Z,14Z,17Z)-eicosatrienoyl-CoA + H2O → (11Z,14Z,17Z)-eicosatrienoic acid + CoA + H+ | cytosol | 3.1.2.2 | ACOT7 or ACOT2 or BAAT or ACOT4 or ACOT1 or ACOT6 | - Closed in the default model.
MAR00386 | 13,16,19-docosatrienoyl-CoA + H2O → 13,16,19-docosatrienoic acid + CoA + H+ | cytosol | 3.1.2.2 | ACOT7 or ACOT2 or BAAT or ACOT4 or ACOT1 or ACOT6 | - Closed in the default model.
MAR00390 | 10,13,16,19-docosatetraenoyl-CoA + H2O → 10,13,16,19-docosatetraenoic acid + CoA + H+ | cytosol | 3.1.2.2 | ACOT7 or ACOT2 or BAAT or ACOT4 or ACOT1 or ACOT6 | - Closed in the default model.
MAR00394 | 12,15,18,21-tetracosatetraenoyl-CoA + H2O → 12,15,18,21-tetracosatetraenoic acid + CoA + H+ | cytosol | 3.1.2.2 | ACOT7 or ACOT2 or BAAT or ACOT4 or ACOT1 or ACOT6 | - Closed in the default model.
MAR00398 | H2O + linoleoyl-CoA → CoA + H+ + linoleate | cytosol | 3.1.2.2 | ACOT7 or ACOT2 or BAAT or ACOT4 or ACOT1 or ACOT6 | - Closed in the default model.
MAR00402 | gamma-linolenoyl-CoA + H2O → CoA + gamma-linolenate + H+ | cytosol | 3.1.2.2 | ACOT7 or ACOT2 or BAAT or ACOT4 or ACOT1 or ACOT6 | - Closed in the default model.
MAR00406 | dihomo-gamma-linolenoyl-CoA + H2O → CoA + dihomo-gamma-linolenate + H+ | cytosol | 3.1.2.2 | ACOT7 or ACOT2 or BAAT or ACOT4 or ACOT1 or ACOT6 | - Closed in the default model.
MAR00410 | arachidonyl-CoA + H2O → arachidonate + CoA + H+ | cytosol | 3.1.2.2 | ACOT7 or ACOT2 or BAAT or ACOT4 or ACOT1 or ACOT6 | - Closed in the default model.
MAR00414 | (7Z,10Z,13Z,16Z)-docosatetraenoyl-CoA + H2O → adrenic acid + CoA + H+ | cytosol | 3.1.2.2 | ACOT7 or ACOT2 or BAAT or ACOT4 or ACOT1 or ACOT6 | - Closed in the default model.
MAR00418 | (9Z,12Z,15Z,18Z)-tetracosatetraenoyl-CoA + H2O → (9Z,12Z,15Z,18Z)-TTA + CoA + H+ | cytosol | 3.1.2.2 | ACOT7 or ACOT2 or BAAT or ACOT4 or ACOT1 or ACOT6 | - Closed in the default model.
MAR00422 | (6Z,9Z,12Z,15Z,18Z)-tetracosapentaenoyl-CoA + H2O → (6Z,9Z,12Z,15Z,18Z)-TPA + CoA + H+ | cytosol | 3.1.2.2 | ACOT7 or ACOT2 or BAAT or ACOT4 or ACOT1 or ACOT6 | - Closed in the default model.
MAR00426 | (4Z,7Z,10Z,13Z,16Z)-docosapentaenoyl-CoA + H2O → (4Z,7Z,10Z,13Z,16Z)-DPA + CoA + H+ | cytosol | 3.1.2.2 | ACOT7 or ACOT2 or BAAT or ACOT4 or ACOT1 or ACOT6 | - Closed in the default model.
MAR00430 | (11Z,14Z)-eicosadienoyl-CoA + H2O → (11Z,14Z)-eicosadienoic acid + CoA + H+ | cytosol | 3.1.2.2 | ACOT7 or ACOT2 or BAAT or ACOT4 or ACOT1 or ACOT6 | - Closed in the default model.
MAR00434 | (13Z,16Z)-docosadienoyl-CoA + H2O → (13Z,16Z)-docosadienoic acid + CoA + H+ | cytosol | 3.1.2.2 | ACOT7 or ACOT2 or BAAT or ACOT4 or ACOT1 or ACOT6 | - Closed in the default model.
MAR00438 | 10,13,16-docosatrienoyl-CoA + H2O → 10,13,16-docosatriynoic acid + CoA + H+ | cytosol | 3.1.2.2 | ACOT7 or ACOT2 or BAAT or ACOT4 or ACOT1 or ACOT6 | - Closed in the default model.
MAR03475 | acetyl-CoA + H2O → acetate + CoA + H+ | peroxisome | 3.1.2.27 | ACOT8 | 10092594, 16756494 Closed in the default model.
MAR03477 | formyl-CoA + H2O → CoA + formate + H+ | cytosol | - | - | 9166898

Subsystem: Acyl-CoA hydrolysis